AGORA 1.03 Anaerococcus hydrogenalis DSM 7454: Starch and sucrose metabolism
Organism: Anaerococcus hydrogenalis DSM 7454
8 reactions and 9 genes.

reaction | equation | compartment | EC | gene rule | PMID
Amylomaltase (maltotriose) | Maltose + maltotriose -> D-glucose + Maltotetraose | cytosol | 2.4.1.25 | 561177.4.peg.1185 | -
Amylomaltase (maltotetraose) | Maltose + Maltotetraose -> D-glucose + maltopentaose | cytosol | 2.4.1.25 | 561177.4.peg.1185 | -
Amylomaltase (maltopentaose) | Maltose + maltopentaose -> D-glucose + Maltohexaose | cytosol | 2.4.1.25 | 561177.4.peg.1185 | -
Amylomaltase (maltohexaose) | Maltose + Maltohexaose -> D-glucose + maltoheptaose | cytosol | 2.4.1.25 | 561177.4.peg.1185 | -
beta-fructofuranosidase | Water + Sucrose 6-phosphate -> D-Fructose + D-Glucose 6-phosphate | cytosol | 3.2.1.26 | 561177.4.peg.1373 | -
maltose-6-phosphate hydrolase | Water + Maltose 6-phosphate -> D-Glucose 6-phosphate + D-glucose | cytosol | - | 561177.4.peg.1427 or 561177.4.peg.367 | -
Glycogen phosphorylase | Glycogen + proton + hydrogenphosphate <-> D-Glucose 1-phosphate + glycogen(n-1) | cytosol | - | (561177.4.peg.1083 and 561177.4.peg.1084) or 561177.4.peg.1183 or 561177.4.peg.761 | -
Glycogen synthase ADPGlc | ADP alpha-D-glucoside(2-) + glycogen(n-1) <-> ADP + Glycogen | cytosol | - | 561177.4.peg.762 | -

Genes: 561177.4.peg.1185, 561177.4.peg.1373, 561177.4.peg.1083, 561177.4.peg.1084, 561177.4.peg.1183, 561177.4.peg.761, 561177.4.peg.762, 561177.4.peg.1427, 561177.4.peg.367